Pyruvate metabolism in Klebsiella pneumoniae 646 1568
Subsystem of AGORA2 Klebsiella pneumoniae 646 1568, a genome-scale metabolic model of Klebsiella pneumoniae 646 1568, version 2.01. It holds 38 reactions and 90 genes.
Reactions are grouped by the subsystem they have in other AGORA2 strains.

- H2O + S-(2-Hydroxyacyl)glutathione ⇌ 2-Hydroxy carboxylate + Reduced glutathione in the cytoplasm. S-(2-Hydroxyacyl)glutathione hydrolase, encoded by WP_002916589.1.
- Reduced glutathione + methylglyoxal → (R)-S-lactoylglutathionate(1-) in the cytoplasm. Lactoylglutathione Lyase (EC 4.4.1.5), encoded by WP_002907764.1 or J054_RS21225.
- H2O + (R)-S-lactoylglutathionate(1-) → Reduced glutathione + H+ + D-lactate in the cytoplasm. Hydroxyacylglutathione Hydrolase (EC 3.1.2.6), encoded by J054_RS18540 or WP_004152035.1 or WP_002916589.1.
- 2 Ferricytochrome c + D-lactate → 2 Ferrocytochrome C + 2 H+ + Pyruvate in the cytoplasm. D-Lactate dehydrogenase irreversible (EC 1.1.2.4, 1.1.2.5), encoded by J054_RS02035 or J054_RS15520 or WP_020325367.1.
- 2-Oxobutanoate + H+ + Pyruvate → (S)-2-Aceto-2-hydroxybutanoate + CO2 in the cytoplasm. 2-aceto-2-hydroxybutanoate synthase (EC 2.2.1.6), encoded by WP_002915043.1 or WP_004151180.1.
- Acetylenedicarboxylate + H2O + H+ ⇌ CO2 + Pyruvate in the cytoplasm. acetylenedicarboxylate carboxy-lyase (pyruvate-forming), encoded by WP_002915869.1.
- Propanal + Pyruvate ⇌ 4-Hydroxy-2-oxohexanoate in the cytoplasm. 4-hydroxy-2-oxohexanoate pyruvate-lyase (propanal-forming), encoded by J054_RS01400 or WP_004151836.1.
- D-lactate + NAD+ ⇌ H+ + NADH + Pyruvate in the cytoplasm. D-Lactate Dehydrogenase (EC 1.1.1.28), encoded by WP_020325367.1 or J054_RS15520 or J054_RS02035 or WP_020325367.1 or J054_RS15520 or J054_RS02035.
- CoA + Pyruvate → Acetyl-CoA + Formate in the cytoplasm. pyruvate formate lyase (EC 2.3.1.54), encoded by J054_RS12435 or J054_RS02940 or J054_RS05785 or J054_RS24150 or J054_RS24145 or J054_RS05780.
- Acetaldehyde + CoA + NAD+ ⇌ Acetyl-CoA + H+ + NADH in the cytoplasm. acetaldehyde dehydrogenase (acetylating) (EC 1.2.1.10), encoded by J054_RS18480 or WP_002908597.1 or J054_RS16260.
- Acetyl-CoA + Carboxybiotin-carboxyl-carrier protein → Holocarboxylase (biotin covalent bound to Lys residue of apoC) + Malonyl-CoA in the cytoplasm. Acetyl-CoA:carbon-dioxide ligase (ADP-forming) (EC 6.4.1.2), encoded by J054_RS05380 and J054_RS00875.
- Acetyl-CoA + CO2 + Reduced ferredoxin ⇌ CoA + Oxidized ferredoxin + H+ + Pyruvate in the cytoplasm. Pyruvate-flavodoxin oxidoreductase (EC 1.2.7.-) (EC 1.2.7.1), encoded by J054_RS15510.
- H2O + Pyruvate + Ubiquinone-8 → Acetate + CO2 + Ubiquinol-8 in the cytoplasm. pyruvate oxidase (EC 1.2.2.2), encoded by J054_RS10250.
- Acetate + ATP ⇌ Acetyl phosphate + ADP in the cytoplasm. acetate kinase (EC 2.7.2.1), encoded by J054_RS12430 or WP_002913195.1 or J054_RS00980 or J054_RS12430 or WP_002915859.1.
- Acetyl phosphate + H2O → Acetate + H+ + phosphate in the cytoplasm. acylphosphatase (2) (EC 3.6.1.7), encoded by J054_RS24470.
- Acetyl-CoA + phosphate ⇌ Acetyl phosphate + CoA in the cytoplasm. phosphotransacetylase (EC 2.3.1.8), encoded by WP_002913722.1 or J054_RS00975 or WP_002913196.1.
- H+ + Pyruvate → Acetaldehyde + CO2 in the cytoplasm. pyruvate decarboxylase (EC 4.1.1.1), encoded by J054_RS00705 or J054_RS00705.
- H+ + O2 + phosphate + Pyruvate → Acetyl phosphate + CO2 + Hydrogen peroxide in the cytoplasm. pyruvate oxidase (EC 1.2.3.3), encoded by WP_002896406.1.
- Formate + H+ → CO2 + Hydrogen in the cytoplasm. Formate-hydrogen lyase (EC 1.2.1.2, 1.12.1.2), no gene assigned.
- D-lactate + Ubiquinone-8 → Pyruvate + Ubiquinol-8 in the cytoplasm. D-lactate dehydrogenase (EC 1.1.2.4), encoded by J054_RS15520 or J054_RS02035 or WP_020325367.1.
- (3S)-citramalyl-CoA(5-) ⇌ H2O + itaconyl-CoA(5-) in the cytoplasm. L-Citramalyl-CoA hydro-lyase, encoded by J054_RS04705.
- Aminoacetaldehyde + H2O + NAD+ ⇌ Glycine + 2 H+ + NADH in the cytoplasm. aldehyde dehydrogenase (aminoacetaldehyde, nad[c]) (EC 1.2.1.3), encoded by WP_004151568.1 or WP_004152003.1 or WP_004150814.1 or J054_RS17735 or WP_004151779.1 or WP_004151810.1 or WP_004151035.1 or J054_RS08970 or J054_RS07120 or WP_002915818.1 or WP_002901243.1.
- (R)-Acetoin + NAD+ → Diacetyl + H+ + NADH in the cytoplasm. acetoin dehydrogenase (EC 1.1.1.5), encoded by J054_RS20890.
- (R)-Acetoin ⇌ (S)-Acetoin in the cytoplasm. (R)-Acetoin racemase, encoded by J054_RS13655 or WP_002920259.1 or J054_RS10640 or J054_RS21650.
- CO2 + NADH + Succinyl-CoA → 2-Oxoglutarate + CoA + NAD+ in the cytoplasm. 2-Oxogluterate synthase (EC 1.2.4.2, 1.8.1.4, 2.3.1.61), encoded by J054_RS14865 or J054_RS14860 or WP_004151782.1.
- D-Glyceraldehyde + H+ + NADH ⇌ Glycerol + NAD+ in the cytoplasm. alcohol dehydrogenase (glycerol) (EC 1.1.1.1), encoded by J054_RS18480 or WP_002901258.1 or J054_RS22515 or J054_RS22195 or WP_002886990.1 or WP_002901714.1 or J054_RS06875 or WP_004151585.1 or WP_002904422.1 or J054_RS00070 or J054_RS0126255 or J054_RS18205 or WP_004151427.1 or WP_004151164.1.
- H+ + NADH + Propanal ⇌ NAD+ + 1-Propanol in the cytoplasm. alcohol dehydrogenase Propanal, encoded by WP_004150927.1 or J054_RS15060.
- glycerone + Phosphoenolpyruvate → Dihydroxyacetone phosphate + Pyruvate in the cytoplasm. Dihydroxyacetone phosphotransferase (EC 2.7.1.121), encoded by J054_RS15100 or J054_RS15100 or J054_RS15100 or J054_RS15095 or J054_RS15100 or J054_RS15090.
- Dihydroxyacetone phosphate → methylglyoxal + phosphate in the cytoplasm. Methylglyoxal Synthase (EC 4.2.3.3), encoded by WP_002898432.1 or J054_RS24440.
- enol-Oxaloacetate ⇌ Acetylenedicarboxylate + H2O in the cytoplasm. 2-Hydroxyethylenedicarboxylate hydro-lyase, encoded by WP_002915869.1.
- H2O + (S)-lactaldehyde + NAD+ → 2 H+ + L-lactate + NADH in the cytoplasm. Lactaldehyde Dehydrogenase (EC 1.2.1.22), encoded by J054_RS09655 or J054_RS15735.
- L-lactate → Acetaldehyde + Formate in the cytoplasm. S lactate acetaldehyde lyase formate forming, encoded by J054_RS14015 or J054_RS13645.
- 2 Ferricytochrome c + L-lactate → 2 Ferrocytochrome C + 2 H+ + Pyruvate in the cytoplasm. L-Lactate dehydrogenase, irreversible, encoded by J054_RS22900 or J054_RS18185 or WP_002904491.1 or J054_RS01545.
- L-lactate + Ubiquinone-8 → Pyruvate + Ubiquinol-8 in the cytoplasm. L-Lactate dehydrogenase (ubiquinone) (EC 1.1.2.3), encoded by J054_RS01545 or WP_002904491.1 or J054_RS22900 or J054_RS18185.
- L-lactate + Menaquinone 8 → Menaquinol 8 + Pyruvate in the cytoplasm. L-Lactate dehydrogenase (menaquinone) (EC 1.1.2.3), encoded by J054_RS01545 or WP_002904491.1 or J054_RS22900 or J054_RS18185.
- glycolaldehyde + H+ + NADH ⇌ 1,2-Ethanediol + NAD+ in the cytoplasm. Lactaldehyde reductase (glycolaldehyde), encoded by J054_RS08135 or WP_002882871.1 or WP_004151075.1.
- L-malate + NADP+ → CO2 + NADPH + Pyruvate in the cytoplasm. Malic Enzyme (NADP) (EC 1.1.1.40), encoded by J054_RS16220.
- CO2 + H2O + Phosphoenolpyruvate → H+ + Oxaloacetate + phosphate in the cytoplasm. phosphoenolpyruvate carboxylase (EC 4.1.1.31), encoded by J054_RS25010 or WP_004151857.1.

Genes: WP_002916589.1, J054_RS04705, WP_004151568.1, WP_004152003.1, WP_004150814.1, J054_RS17735, WP_004151779.1, WP_004151810.1, WP_004151035.1, J054_RS08970, J054_RS07120, WP_002915818.1, WP_002901243.1, J054_RS18480, WP_002908597.1, J054_RS16260, J054_RS05380, J054_RS00875, WP_002915043.1, WP_004151180.1, J054_RS12430, WP_002913195.1, J054_RS00980, WP_002915859.1, J054_RS20890, WP_002915869.1, J054_RS13655, WP_002920259.1, J054_RS10640, J054_RS21650, J054_RS24470, J054_RS14865, J054_RS14860, WP_004151782.1, WP_002901258.1, J054_RS22515, J054_RS22195, WP_002886990.1, WP_002901714.1, J054_RS06875, WP_004151585.1, WP_002904422.1, J054_RS00070, J054_RS0126255, J054_RS18205, WP_004151427.1, WP_004151164.1, WP_004150927.1, J054_RS15060, J054_RS15100, J054_RS15095, J054_RS15090, J054_RS02035, J054_RS15520, WP_020325367.1, J054_RS18540, WP_004152035.1, J054_RS01400, WP_004151836.1, J054_RS14015, J054_RS13645, J054_RS09655, J054_RS15735, J054_RS08135, WP_002882871.1, WP_004151075.1, WP_002907764.1, J054_RS21225, J054_RS22900, J054_RS18185, WP_002904491.1, J054_RS01545, J054_RS16220, WP_002898432.1, J054_RS24440, J054_RS12435, J054_RS02940, J054_RS05785, J054_RS24150, J054_RS24145, J054_RS05780, J054_RS15510, J054_RS10250, J054_RS25010, WP_004151857.1, WP_002913722.1, J054_RS00975, WP_002913196.1, J054_RS00705, WP_002896406.1